Pathway: Pentose and glucuronate interconversions - Haemophilus influenzae 477
KEGG pathway hiw00040
Organism: Haemophilus influenzae 477 (Prokaryotes > Bacteria > other Gammaproteobacteria > Haemophilus)
The steps and any description are KEGG's general ones. This genome's genes are matched to them by orthology.
Class: Metabolism > Carbohydrate metabolism

[Reactions]
D-Xylulose <=> D-Xylulose 5-phosphate. ATP + D-Xylulose <=> ADP + D-Xylulose 5-phosphate (R01639, EC 2.7.1.17). Catalysed by xylulokinase: xylB (NTHI477_00622).
D-Glucose 1-phosphate => UDP-glucose. UTP + D-Glucose 1-phosphate <=> Diphosphate + UDP-glucose (R00289, EC 2.7.7.9). Catalysed by UTP--glucose-1-phosphate uridylyltransferase: galU (NTHI477_00892).
D-Mannonate <=> 2-Dehydro-3-deoxy-D-gluconate. D-Mannonate <=> 2-Dehydro-3-deoxy-D-gluconate + H2O (R05606, EC 4.2.1.8). Catalysed by mannonate dehydratase: uxuA (NTHI477_01084).
D-Xylose <=> D-Xylulose (R01432, EC 5.3.1.5). Catalysed by xylose isomerase: xylA (NTHI477_00623).
D-Ribulose 5-phosphate <=> D-Xylulose 5-phosphate (R01529, EC 5.1.3.1). Catalysed by ribulose-phosphate 3-epimerase: rpe (NTHI477_01676).
D-Arabinose <=> D-Ribulose (R01577, EC 5.3.1.3). Catalysed by L-fucose/D-arabinose isomerase: fucI (NTHI477_00998).
D-Ribulose => D-Ribulose 1-phosphate. ATP + D-Ribulose <=> ADP + D-Ribulose 1-phosphate (R12695, EC 2.7.1.51). Catalysed by L-fuculokinase: fucK (NTHI477_00999).
D-Ribulose 1-phosphate <=> Glycerone phosphate + Glycolaldehyde (R12696, EC 4.1.2.17). Catalysed by L-fuculose-phosphate aldolase: fucA (NTHI477_01001).
